One subsystem of SRR9219824.asm1 (Gibbons-Lab/2021_microbiome_course_data), a genome-scale metabolic model of an organism or community that the file does not name: 26 reactions and 27 genes.
The model file names no subsystems; reactions are grouped by the subsystem or pathway that their identifiers have in BiGG, VMH, KEGG or MetaCyc, so a group may be only a fragment of its pathway.

reaction | equation | compartment | EC | gene rule | PMID
Alcohol dehydrogenase (ethanol, NADP) | Ethanol + NADP+ ⇌ Acetaldehyde + H+ + NADPH | cytosol | 1.1.1.1, 1.1.1.184, 1.1.1.2, 1.1.1.21, 1.1.1.71 | k141_20_382 or k141_20_58 or k141_35_45 | -
Enolase | D-Glycerate 2-phosphate ⇌ H2O + Phosphoenolpyruvate | cytosol | 4.2.1.11 | k141_20_204 | -
Pyruvate kinase | ADP + H+ + Phosphoenolpyruvate → ATP + Pyruvate | cytosol | 2.7.1.40 | k141_20_238 | -
L-lactate dehydrogenase | L-Lactate + NAD+ ⇌ H+ + NADH + Pyruvate | cytosol | 1.1.1.27 | k141_26_145 or k141_41_35 | -
Pyruvate dehydrogenase | CoA + NAD+ + Pyruvate → Acetyl-CoA + CO2 + NADH | cytosol | 1.2.1.51, 1.2.4.1, 1.8.1.4, 2.3.1.12 | k141_27_149 | -
Phosphoenolpyruvate synthase | ATP + H2O + Pyruvate → AMP + 2 H+ + Phosphoenolpyruvate + Phosphate | cytosol | 2.7.9.2 | k141_43_329 | -
Fructose-bisphosphate aldolase | D-Fructose 1,6-bisphosphate ⇌ Dihydroxyacetone phosphate + Glyceraldehyde 3-phosphate | cytosol | 4.1.2.13 | k141_41_75 | -
Triose-phosphate isomerase | Dihydroxyacetone phosphate ⇌ Glyceraldehyde 3-phosphate | cytosol | 5.3.1.1 | k141_27_23 or k141_27_24 | -
Fructose 6-phosphate aldolase | D-Fructose 6-phosphate ⇌ Dihydroxyacetone + Glyceraldehyde 3-phosphate | cytosol | 4.1.2 | - | -
Glyceraldehyde-3-phosphate dehydrogenase | Glyceraldehyde 3-phosphate + NAD+ + Phosphate ⇌ 3-Phospho-D-glyceroyl phosphate + H+ + NADH | cytosol | 1.2.1.12, 1.2.1.59 | k141_26_108 | -
Glyceraldehyde-3-phosphate dehydrogenase (NAD(P)+) (phosphorylating) | 3-Phospho-D-glyceroyl phosphate + H+ + NADPH → Glyceraldehyde 3-phosphate + NADP+ + Phosphate | cytosol | 1.2.1.13, 1.2.1.59 | k141_26_108 | -
Phosphoglycerate kinase | 3-Phospho-D-glycerate + ATP ⇌ 3-Phospho-D-glyceroyl phosphate + ADP | cytosol | 2.7.2.3 | k141_27_23 | -
Fructose-bisphosphatase | D-Fructose 1,6-bisphosphate + H2O → D-Fructose 6-phosphate + Phosphate | cytosol | 3.1.3.11 | k141_26_21 | -
Glucose 6 phosphate isomerase | Beta D glucose 6 phosphate ⇌ D-Fructose 6-phosphate | cytosol | 5.3.1.9 | k141_43_263 | -
Glucose-6-phosphate isomerase | D-Glucose 6-phosphate ⇌ D-Fructose 6-phosphate | cytosol | 5.3.1.9 | k141_43_263 | -
Glucose-6-phosphateisomerase,glycosome | Alpha-D-glucose 6 phosphate ⇌ D-Fructose 6-phosphate | cytosol | - | k141_43_263 | -
Glucose-1-phosphatase | D-Glucose 1-phosphate + H2O → D-Glucose + Phosphate | cytosol | 3.1.3.10 | k141_20_347 or k141_26_21 or k141_27_114 | -
Hexokinase (D-glucose:ATP) | ATP + D-Glucose → ADP + D-Glucose 6-phosphate + H+ | cytosol | 2.7.1.1, 2.7.1.2 | k141_12_30 or k141_12_34 or k141_26_123 or k141_27_162 | -
Glucose-6-phosphate phosphatase | D-Glucose 6-phosphate + H2O → D-Glucose + Phosphate | cytosol | 3.1.3.58, 3.1.3.9 | k141_27_114 or k141_27_162 | -
Glucose-1-phosphatase | D-Glucose 1-phosphate + H2O → D-Glucose + Phosphate | periplasm | 3.1.3.10 | k141_40_18 | -
Glycine-cleavage complex | Dihydrolipolprotein H2S2X + NAD+ → H+ + Lipoylprotein S2X + NADH | cytosol | 1.8.1.4 | k141_22_45 or k141_27_149 | -
Glucose-1-phosphate adenylyltransferase | ATP + D-Glucose 1-phosphate + H+ → ADPglucose + Diphosphate | cytosol | 2.7.7.27 | k141_20_282 | -
Glucokinase/hexokinase (glc-A) | ATP + Alpha D-glucose → ADP + Alpha-D-glucose 6 phosphate + H+ | cytosol | - | k141_12_34 | -
Phosphoglycerate mutase | D-Glycerate 2-phosphate ⇌ 3-Phospho-D-glycerate | cytosol | 5.4.2.1, 5.4.2.11, 5.4.2.12 | k141_43_108 | -
1,4-alpha-glucan branching enzyme (glycogen -> bglycogen) | Glycogen C6H10O5 → Branching glycogen | cytosol | 2.4.1.18 | k141_20_227 | -
Glycogen debranching enzyme (bglycogen -> glycogen) | Branching glycogen → Glycogen C6H10O5 | cytosol | 2.4.1.18 | k141_20_245 | -

Genes: k141_20_382, k141_20_58, k141_35_45, k141_20_204, k141_41_75, k141_26_21, k141_20_347, k141_27_114, k141_40_18, k141_43_263, k141_27_162, k141_26_108, k141_22_45, k141_27_149, k141_20_227, k141_20_245, k141_20_282, k141_12_34, k141_12_30, k141_26_123, k141_26_145, k141_41_35, k141_27_23, k141_43_108, k141_43_329, k141_20_238, k141_27_24

Subsystem: Glycolysis / Gluconeogenesis